Path2Models BMID000000141092: Riboflavin metabolism
Organism: Escherichia coli (strain UTI89 / UPEC)
13 reactions and 18 genes.
The model assigns no subsystems; reactions are grouped by the KEGG pathway of their KEGG reaction, so a group may be only a fragment of its pathway. Arrows are two-way because the pipeline did not curate directions.

1. ATP:FMN adenylyltransferase (MNXR55426_i), EC 2.7.7.2
   H(+) + ATP + flavin mononucleotide <=> diphosphate(3-) + FAD  (intracellular)
   Genes: UTI89_C0027 or MetaCyc_GHPQ_26_MONOMER
   KEGG R00161

2. GTP 7,8-8,9-dihydrolase (diphosphate-forming) (MNXR2835_i), EC 3.5.4.25
   3 H2O + GTP <=> 2 H(+) + diphosphate(3-) + formate + 2,5-diamino-4-hydroxy-6-(5-phosphonatoribosylamino)pyrimidine(3-)  (intracellular)
   Genes: UTI89_C1548 or MetaCyc_GHPQ_1535_MONOMER or MetaCyc_GHPQ_3458_MONOMER
   KEGG R00425

3. 2,5-Diamino-6-hydroxy-4-(5-phosphoribosylamino)-pyrimidine 2-aminohydrolase (MNXR1583_i), EC 3.5.4.26
   H(+) + H2O + 2,5-diamino-4-hydroxy-6-(5-phosphonatoribosylamino)pyrimidine(3-) <=> NH4(+) + 5-amino-6-(5-phospho-D-ribosylamino)uracil  (intracellular)
   Genes: UTI89_C0436 or MetaCyc_GHPQ_431_MONOMER
   KEGG R03459

4. 5-amino-6-(5-phosphoribitylamino)uracil:NADP+ 1'-oxidoreductase (MNXR745_i), EC 1.1.1.193
   H(+) + 5-amino-6-(5-phospho-D-ribosylamino)uracil + NADPH <=> 5-amino-6-(5-phospho-D-ribitylamino)uracil + NADP(+)  (intracellular)
   Genes: UTI89_C0436 or MetaCyc_GHPQ_431_MONOMER
   KEGG R03458

5. R07280 (MNXR4352_i), EC 3.1.3.-
   5-amino-6-(D-ribitylamino)uracil + phosphate <=> 5-amino-6-(5-phospho-D-ribitylamino)uracil + H2O  (intracellular)
   KEGG R07280

6. FMNH2:NADP+ oxidoreductase (MNXR55424_i), EC 1.5.1.-, 1.5.1.29, 1.5.1.38, 1.5.1.39
   2 H(+) + flavin mononucleotide + NADPH <=> FMNH2 + NADP(+)  (intracellular)
   Genes: UTI89_C1009 or UTI89_C4429 or MetaCyc_GHPQ_4388_MONOMER or MetaCyc_GHPQ_1001_MONOMER
   KEGG R05706

7. FMNH2:NAD+ oxidoreductase (MNXR55427_i), EC 1.5.1.-, 1.5.1.29, 1.5.1.39, 1.5.1.41, 1.5.1.42
   2 H(+) + NADH(2-) + flavin mononucleotide <=> FMNH2 + NAD(+)  (intracellular)
   Genes: UTI89_C4429 or UTI89_C1009
   KEGG R05705

8. D-ribulose 5-phosphate formate-lyase (L-3,4-dihydroxybutan-2-one 4-phosphate-forming) (MNXR55201_i), EC 4.1.99.12
   H(+) + 1-deoxy-L-glycero-tetrulose 4-phosphate + formate <=> D-ribulose 5-phosphate(2-)  (intracellular)
   Genes: UTI89_C3483 or MetaCyc_GHPQ_3458_MONOMER
   KEGG R07281

9. riboflavin-5-phosphate phosphohydrolase (acid optimum) (MNXR54973_i), EC 3.1.3.-, 3.1.3.2
   H2O + flavin mononucleotide <=> riboflavin + phosphate  (intracellular)
   Genes: UTI89_C1049 or UTI89_C4641
   KEGG R00548

10. ATP:riboflavin 5'-phosphotransferase (MNXR55877_i), EC 2.7.1.26
   H(+) + flavin mononucleotide + ADP <=> riboflavin + ATP  (intracellular)
   Genes: UTI89_C0027 or MetaCyc_GHPQ_26_MONOMER
   KEGG R00549

11. 6,7-Dimethyl-8-(1-D-ribityl)lumazine:6,7-dimethyl-8-(1-D-ribityl)lumazine 2,3-butanediyltransferase (MNXR4584_i), EC 2.5.1.9
   H(+) + riboflavin + 5-amino-6-(D-ribitylamino)uracil <=> H(+) + 2 6,7-dimethyl-8-(1-D-ribityl)lumazine  (intracellular)
   Genes: UTI89_C1853 or MetaCyc_GHPQ_432_MONOMER or MetaCyc_GHPQ_1839_MONOMER
   KEGG R00066

12. 5-amino-6-(D-ribitylamino)uracil butanedionetransferase (MNXR55878_i), EC 2.5.1.78, 2.5.1.9
   H(+) + 6,7-dimethyl-8-(1-D-ribityl)lumazine + 2 H2O + phosphate <=> H(+) + 1-deoxy-L-glycero-tetrulose 4-phosphate + 5-amino-6-(D-ribitylamino)uracil  (intracellular)
   Genes: UTI89_C0437 or MetaCyc_GHPQ_432_MONOMER
   KEGG R04457

13. CTP:riboflavin 5'-phosphotransferase (MNXR57281_i), EC 2.7.1.161
   H(+) + CDP + flavin mononucleotide <=> riboflavin + CTP(3-)  (intracellular)
   Genes: UTI89_C0027
   KEGG R08574

Genes: UTI89_C3483, MetaCyc_GHPQ_3458_MONOMER, UTI89_C0027, MetaCyc_GHPQ_26_MONOMER, UTI89_C1049, UTI89_C4641, UTI89_C1548, MetaCyc_GHPQ_1535_MONOMER, UTI89_C0436, MetaCyc_GHPQ_431_MONOMER, UTI89_C0437, MetaCyc_GHPQ_432_MONOMER, UTI89_C1853, MetaCyc_GHPQ_1839_MONOMER, UTI89_C1009, UTI89_C4429, MetaCyc_GHPQ_4388_MONOMER, MetaCyc_GHPQ_1001_MONOMER